Citric Acid Cycle in an organism or community that the file does not name
Subsystem of SRR9222088.asm1 (Gibbons-Lab/2021_microbiome_course_data), a genome-scale metabolic model of an organism or community that the file does not name. It holds 14 reactions and 23 genes.
The model file names no subsystems; reactions are grouped by the subsystem or pathway that their identifiers have in BiGG, VMH, KEGG or MetaCyc, so a group may be only a fragment of its pathway.

reaction | equation | compartment | EC | gene rule | PMID
Aconitate hydratase | Citrate <=> Isocitrate | cytosol | 4.2.1.3 | k141_190_43 or (k141_119_23 and k141_190_43) | -
Aconitase (half-reaction B, Isocitrate hydro-lyase) | Cis-Aconitate + H2O <=> Isocitrate | cytosol | 4.2.1.3 | k141_119_23 or k141_190_43 | -
Aconitase (half-reaction A, Citrate hydro-lyase) | Citrate <=> Cis-Aconitate + H2O | cytosol | 4.2.1.3 | k141_119_23 or k141_190_43 | -
2-Oxogluterate dehydrogenase | 2-Oxoglutarate + CoA + NAD+ => CO2 + NADH + Succinyl-CoA | cytosol | 1.2.1.52, 1.2.4.2, 1.8.1.4, 2.3.1.61 | k141_258_152 or (k141_258_150 and k141_258_151) or (k141_258_150 and k141_258_151 and k141_258_152) | -
Succinyl-CoA synthetase (ADP-forming) | ATP + CoA + Succinate <=> ADP + Phosphate + Succinyl-CoA | cytosol | 6.2.1.5 | k141_94_21 or (k141_94_21 and k141_94_22) | -
Oxoglutarate dehydrogenase (dihydrolipoamide S-succinyltransferase) | CoA + S Succinyldihydrolipoamide => Dihydrolipoamide + Succinyl-CoA | cytosol | 2.3.1.61 | k141_258_151 | -
FRD | FADH2 + Fumarate => FAD + Succinate | cytosol | 1.3.5.1 | k141_192_26 or k141_26_11 | -
Fumarate reductase | Fumarate + Menaquinol 8 => Menaquinone 8 + Succinate | cytosol | - | k141_192_26 or k141_26_11 or k141_340_10 or (k141_156_9 and k141_26_11) or (k141_192_25 and k141_192_26) or (k141_192_25 and k141_94_96) | -
Fumarate reductase | 2-Demethylmenaquinol 8 + Fumarate => 2-Demethylmenaquinone 8 + Succinate | cytosol | 1.3.99.1 | k141_192_26 or k141_26_11 or (k141_156_9 and k141_26_11) or (k141_192_25 and k141_192_26) or (k141_192_25 and k141_94_96) | -
Fumarase | Fumarate + H2O <=> L-Malate | cytosol | 4.2.1.2 | k141_120_59 or k141_121_1 or k141_184_15 or k141_184_16 or k141_187_1 or k141_210_15 or k141_281_10 or k141_281_9 | -
Malate dehydrogenase | L-Malate + NAD+ <=> H+ + NADH + Oxaloacetate | cytosol | 1.1.1.299, 1.1.1.37 | k141_236_21 or k141_258_125 | -
MNXR84838 | 2-Oxoglutarate + CoA + 2 Oxidized ferredoxin => CO2 + 2 Reduced ferredoxin + H+ + Succinyl-CoA | cytosol | - | k141_258_150 | -
2 oxoglutarate decarboxylase | 2-Oxoglutarate + H+ => CO2 + Succinic semialdehyde | cytosol | 4.1.1.71 | k141_258_150 | -
Succinate dehydrogenase | FADH2 + Fumarate => FAD + Succinate | cytosol | 1.3.5.1 | k141_156_9 or k141_192_26 or k141_26_11 | -

Genes: k141_190_43, k141_119_23, k141_258_152, k141_258_150, k141_258_151, k141_192_26, k141_26_11, k141_340_10, k141_156_9, k141_192_25, k141_94_96, k141_120_59, k141_121_1, k141_184_15, k141_184_16, k141_187_1, k141_210_15, k141_281_10, k141_281_9, k141_236_21, k141_258_125, k141_94_21, k141_94_22